Model Exported from COBRA Toolbox (emilpaulitz/PCM): MetaCyc:urea cycle
Organism: an organism or community that the file does not name
9 reactions and 6 genes.

1. rxn07456 (R07641_EXP_1), EC 6.3.5.5
   2 Adenosine 5-triphosphate + Bicarbonate + Ammonia + 5.90899 prot_G00017 → 2 Adenosine 5-diphosphate + Orthophosphate + 2 H+, proton + Carbamoyl phosphate  (chloroplast)
   Genes: ATTul_0_1G36750

2. 2-(Nomega-L-arginino)succinate arginine-lyase (fumarate-forming) (reversible) (R01086_REV), EC 4.3.2.1
   L-Arginine + 2 H+, proton + Fumarate + 0.00456513 prot_G01218 → N-(L-Arginino)succinate  (chloroplast)
   Genes: ATTul_0_5G19070

3. 2-(Nomega-L-arginino)succinate arginine-lyase (fumarate-forming) (R01086), EC 4.3.2.1
   N-(L-Arginino)succinate + 0.00456513 prot_G01218 → L-Arginine + 2 H+, proton + Fumarate  (chloroplast)
   Genes: ATTul_0_5G19070

4. L-arginine amidinohydrolase (R00551), EC 3.5.3.1
   H2O, water + L-Arginine + 0.00931979 prot_Q9ZPF5 → L-Ornithine + Urea  (chloroplast)
   Genes: At4g08870
   Note: Imported from aragem model, gpr from Uniprot

5. L-arginine amidinohydrolase (reversible) (R00551_REV), EC 3.5.3.1
   L-Ornithine + Urea + 0.00931979 prot_Q9ZPF5 → H2O, water + L-Arginine  (chloroplast)
   Genes: At4g08870
   Note: Imported from aragem model, gpr from Uniprot

6. Carbamoyl-phosphate:L-ornithine carbamoyltransferase (R01398), EC 2.1.3.3
   L-Ornithine + Carbamoyl phosphate + 0.0126844 prot_G00020 → Orthophosphate + L-Citrulline  (chloroplast)
   Genes: ATTul_0_1G67800

7. Carbamoyl-phosphate:L-ornithine carbamoyltransferase (reversible) (R01398_REV), EC 2.1.3.3
   Orthophosphate + L-Citrulline + 0.105704 prot_G00020 → L-Ornithine + Carbamoyl phosphate  (chloroplast)
   Genes: ATTul_0_1G67800

8. L-Citrulline:L-aspartate ligase (AMP-forming) (R01954), EC 6.3.4.5
   Adenosine 5-triphosphate + Aspartate + L-Citrulline + 0.723137 prot_G01036 → Adenosine 5-monophosphate + Diphosphate, Pyrophosphate + N-(L-Arginino)succinate  (chloroplast)
   Genes: ATTul_0_4G32210

9. rxn07456 (R07641_EXP_2), EC 6.3.5.5
   2 Adenosine 5-triphosphate + Bicarbonate + Ammonia + 2.31694 prot_G00861 → 2 Adenosine 5-diphosphate + Orthophosphate + 2 H+, proton + Carbamoyl phosphate  (chloroplast)
   Genes: ATTul_0_3G36640

Genes: At4g08870, ATTul_0_5G19070, ATTul_0_1G67800, ATTul_0_4G32210, ATTul_0_1G36750, ATTul_0_3G36640